A KEGG organism pathway
Organism: Dokdonia sp. Dokd-P16 (Prokaryotes > Bacteria > Bacteroidota > Dokdonia)
Genes are placed on KEGG's reference pathway by orthology. The organism may not use every step.

Reactions:
UDP-N-acetyl-alpha-D-glucosamine => UDP-N-acetyl-3-(1-carboxyvinyl)-D-glucosamine. Phosphoenolpyruvate + UDP-N-acetyl-alpha-D-glucosamine <=> UDP-N-acetyl-3-(1-carboxyvinyl)-D-glucosamine + Orthophosphate (R00660, EC 2.5.1.7). Catalysed by UDP-N-acetylglucosamine 1-carboxyvinyltransferase: murA (DCS32_01000).
UDP-N-acetyl-3-(1-carboxyvinyl)-D-glucosamine => UDP-N-acetylmuramate. UDP-N-acetylmuramate + NAD+ <=> UDP-N-acetyl-3-(1-carboxyvinyl)-D-glucosamine + NADH + H+ (R03191, EC 1.3.1.98). Catalysed by UDP-N-acetylmuramate dehydrogenase: DCS32_02915.
UDP-N-acetylmuramate => UDP-N-acetylmuramoyl-L-alanine. ATP + UDP-N-acetylmuramate + L-Alanine <=> ADP + Orthophosphate + UDP-N-acetylmuramoyl-L-alanine (R03193, EC 6.3.2.8). Catalysed by UDP-N-acetylmuramate--alanine ligase: DCS32_02360.
UDP-N-acetylmuramoyl-L-alanine => UDP-N-acetylmuramoyl-L-alanyl-D-glutamate. ATP + UDP-N-acetylmuramoyl-L-alanine + D-Glutamate <=> ADP + Orthophosphate + UDP-N-acetylmuramoyl-L-alanyl-D-glutamate (R02783, EC 6.3.2.9). Catalysed by UDP-N-acetylmuramoylalanine--D-glutamate ligase: murD (DCS32_02375).
UDP-N-acetylmuramoyl-L-alanyl-gamma-D-glutamyl-L-lysine + D-Alanyl-D-alanine => UDPMurNAc(oyl-L-Ala-D-gamma-Glu-L-Lys-D-Ala-D-Ala). ATP + UDP-N-acetylmuramoyl-L-alanyl-gamma-D-glutamyl-L-lysine + D-Alanyl-D-alanine <=> ADP + Orthophosphate + UDPMurNAc(oyl-L-Ala-D-gamma-Glu-L-Lys-D-Ala-D-Ala) (R04573, EC 6.3.2.10). Catalysed by UDP-N-acetylmuramoyl-tripeptide--D-alanyl-D-alanine ligase: DCS32_09170.
UDPMurNAc(oyl-L-Ala-D-gamma-Glu-L-Lys-D-Ala-D-Ala) + di-trans,poly-cis-Undecaprenyl phosphate => MurAc(oyl-L-Ala-D-gamma-Glu-L-Lys-D-Ala-D-Ala)-diphospho-undecaprenol. UDPMurNAc(oyl-L-Ala-D-gamma-Glu-L-Lys-D-Ala-D-Ala) + di-trans,poly-cis-Undecaprenyl phosphate <=> UMP + MurAc(oyl-L-Ala-D-gamma-Glu-L-Lys-D-Ala-D-Ala)-diphospho-undecaprenol (R05629, EC 2.7.8.13). Catalysed by phospho-N-acetylmuramoyl-pentapeptide-transferase: DCS32_02380.
MurAc(oyl-L-Ala-D-gamma-Glu-L-Lys-D-Ala-D-Ala)-diphospho-undecaprenol => Undecaprenyl-diphospho-N-acetylmuramoyl-(N-acetylglucosamine)-L-alanyl-gamma-D-glutamyl-L-lysyl-D-alanyl-D-alanine. MurAc(oyl-L-Ala-D-gamma-Glu-L-Lys-D-Ala-D-Ala)-diphospho-undecaprenol + UDP-N-acetyl-alpha-D-glucosamine <=> Undecaprenyl-diphospho-N-acetylmuramoyl-(N-acetylglucosamine)-L-alanyl-gamma-D-glutamyl-L-lysyl-D-alanyl-D-alanine + UDP (R05662, EC 2.4.1.227). Catalysed by UDP-N-acetylglucosamine--N-acetylmuramyl-(pentapeptide) pyrophosphoryl-undecaprenol N-acetylglucosamine transferase: murG (DCS32_02365).
UDP-N-acetylmuramoyl-L-alanyl-D-glutamate => UDP-N-acetylmuramoyl-L-alanyl-gamma-D-glutamyl-meso-2,6-diaminopimelate. ATP + UDP-N-acetylmuramoyl-L-alanyl-D-glutamate + meso-2,6-Diaminoheptanedioate <=> ADP + Orthophosphate + UDP-N-acetylmuramoyl-L-alanyl-gamma-D-glutamyl-meso-2,6-diaminopimelate (R02788, EC 6.3.2.13). Catalysed by UDP-N-acetylmuramoyl-L-alanyl-D-glutamate--2,6-diaminopimelate ligase: DCS32_02385.
UDP-N-acetylmuramoyl-L-alanyl-gamma-D-glutamyl-meso-2,6-diaminopimelate + D-Alanyl-D-alanine => UDP-N-acetylmuramoyl-L-alanyl-D-glutamyl-6-carboxy-L-lysyl-D-alanyl-D-alanine. ATP + UDP-N-acetylmuramoyl-L-alanyl-gamma-D-glutamyl-meso-2,6-diaminopimelate + D-Alanyl-D-alanine <=> ADP + Orthophosphate + UDP-N-acetylmuramoyl-L-alanyl-D-glutamyl-6-carboxy-L-lysyl-D-alanyl-D-alanine (R04617, EC 6.3.2.10). Catalysed by UDP-N-acetylmuramoyl-tripeptide--D-alanyl-D-alanine ligase: DCS32_09170.
UDP-N-acetylmuramoyl-L-alanyl-D-glutamyl-6-carboxy-L-lysyl-D-alanyl-D-alanine + di-trans,poly-cis-Undecaprenyl phosphate => Undecaprenyl-diphospho-N-acetylmuramoyl-L-alanyl-D-glutamyl-meso-2,6-diaminopimeloyl-D-alanyl-D-alanine. UDP-N-acetylmuramoyl-L-alanyl-D-glutamyl-6-carboxy-L-lysyl-D-alanyl-D-alanine + di-trans,poly-cis-Undecaprenyl phosphate <=> UMP + Undecaprenyl-diphospho-N-acetylmuramoyl-L-alanyl-D-glutamyl-meso-2,6-diaminopimeloyl-D-alanyl-D-alanine (R05630, EC 2.7.8.13). Catalysed by phospho-N-acetylmuramoyl-pentapeptide-transferase: DCS32_02380.
Undecaprenyl-diphospho-N-acetylmuramoyl-L-alanyl-D-glutamyl-meso-2,6-diaminopimeloyl-D-alanyl-D-alanine => Undecaprenyl-diphospho-N-acetylmuramoyl-(N-acetylglucosamine)-L-alanyl-D-glutamyl-meso-2,6-diaminopimeloyl-D-alanyl-D-alanine. Undecaprenyl-diphospho-N-acetylmuramoyl-L-alanyl-D-glutamyl-meso-2,6-diaminopimeloyl-D-alanyl-D-alanine + UDP-N-acetyl-alpha-D-glucosamine <=> Undecaprenyl-diphospho-N-acetylmuramoyl-(N-acetylglucosamine)-L-alanyl-D-glutamyl-meso-2,6-diaminopimeloyl-D-alanyl-D-alanine + UDP (R05032, EC 2.4.1.227). Catalysed by UDP-N-acetylglucosamine--N-acetylmuramyl-(pentapeptide) pyrophosphoryl-undecaprenol N-acetylglucosamine transferase: murG.
UDP-N-acetyl-3-(1-carboxyvinyl)-D-glucosamine => UDP-N-acetylmuramate. UDP-N-acetylmuramate + NADP+ <=> UDP-N-acetyl-3-(1-carboxyvinyl)-D-glucosamine + NADPH + H+ (R03192, EC 1.3.1.98). Catalysed by UDP-N-acetylmuramate dehydrogenase: DCS32_02915.
D-Alanine <=> D-Alanyl-D-alanine. ATP + 2 D-Alanine <=> ADP + Orthophosphate + D-Alanyl-D-alanine (R01150, EC 6.3.2.4). Catalysed by D-alanine-D-alanine ligase: DCS32_01975.
trans,trans-Farnesyl diphosphate => di-trans,poly-cis-Undecaprenyl diphosphate. trans,trans-Farnesyl diphosphate + 8 Isopentenyl diphosphate <=> di-trans,poly-cis-Undecaprenyl diphosphate + 8 Diphosphate (R06447, EC 2.5.1.31). Catalysed by undecaprenyl diphosphate synthase: DCS32_07835.
di-trans,poly-cis-Undecaprenyl diphosphate => di-trans,poly-cis-Undecaprenyl phosphate. di-trans,poly-cis-Undecaprenyl diphosphate + H2O <=> di-trans,poly-cis-Undecaprenyl phosphate + Orthophosphate (R05627, EC 3.6.1.27). Catalysed by undecaprenyl-diphosphatase: DCS32_05695; undecaprenyl-diphosphatase: DCS32_01650.

Other genes on the map:
DCS32_02290: peptidoglycan glycosyltransferase [K05366; EC 2.4.99.28, 3.4.16.4]
DCS32_06650: penicillin-binding protein [K05366; EC 2.4.99.28, 3.4.16.4]
pbpC (DCS32_04840): penicillin-binding protein 1C [K05367; EC 2.4.99.28]
mrdA (DCS32_03620): penicillin-binding protein 2 [K05515; EC 3.4.16.4]
DCS32_02390: penicillin-binding protein [K03587; EC 3.4.16.4]

This pathway is Peptidoglycan biosynthesis - Dokdonia sp. Dokd-P16.
KEGG pathway dod00550
Class: Metabolism > Glycan biosynthesis and metabolism
